Glycerophospholipid metabolism in Bacteroides sp. 9_1_42FAA
Subsystem of AGORA 1.03 Bacteroides sp. 9_1_42FAA, a genome-scale metabolic model of Bacteroides sp. 9_1_42FAA. It holds 99 reactions and 14 genes.

reaction | equation | compartment | EC | gene rule | PMID
1-tetradecanoyl-sn-glycerol 3-phosphate O-acyltransferase (n-C12:0) | 1-acyl-sn-glycerol 3-phosphate(2-) + Dodecanoyl-ACP (n-C12:0ACP) => acyl carrier protein + 1,2-didodecanoyl-sn-glycerol 3-phosphate | cytosol | 2.3.1.51 | 457395.6.peg.2435 or 457395.6.peg.866 | -
2-methylbutanoyl-CoA[acyl-carrier-protein] transferase | 2-methylbutanoyl-CoA(4-) + acyl carrier protein <=> 2-methylbutanoyl-ACP,2-methylbutyryl-ACP + CoA | cytosol | - | 457395.6.peg.266 | -
14-methyl-hexa-decanoyl-ACP[acyl-carrier-protein] transferase | 14-methyl-hexa-decanoyl-ACP + CoA <=> acyl carrier protein + fa12coa,Anteiso-C17:0 CoA Anteisoheptadecanoyl-CoA | cytosol | - | 457395.6.peg.266 | -
12-methyl-tetra-decanoyl-ACP[acyl-carrier-protein] transferase | 12-methyl-tetra-decanoyl-ACP + CoA <=> acyl carrier protein + fa4coa,Anteiso-C15:0 CoA Anteisopentadecanoyl-CoA | cytosol | - | 457395.6.peg.266 | -
2-methylpropionyl-CoA[acyl-carrier-protein] transferase | acyl carrier protein + isobutyryl-CoA(4-) <=> 2-methylpropionyl-ACP,isobutyryl-ACP + CoA | cytosol | - | 457395.6.peg.266 | -
14-methyl-pentadecanoyl-ACP[acyl-carrier-protein] transferase | 14-methyl-pentadecanoyl-ACP + CoA <=> acyl carrier protein + fa6coa,Iso-C16:0 CoA Isohexadecanoyl-CoA | cytosol | - | 457395.6.peg.266 | -
15-methyl-hexa-decanoyl-ACP[acyl-carrier-protein] transferase | 15-methyl-hexa-decanoyl-ACP + CoA <=> acyl carrier protein + fa11coa, Iso-C17:0 CoA Isoheptadecanoyl-CoA | cytosol | - | 457395.6.peg.266 | -
13-methyl-tetra-decanoyl-ACP[acyl-carrier-protein] transferase | 13-methyl-tetra-decanoyl-ACP + CoA <=> acyl carrier protein + fa3coa,Iso-C15:0 CoA Isopentadecanoyl-CoA | cytosol | - | 457395.6.peg.266 | -
12-methyl-tridecanoyl-ACP[acyl-carrier-protein] transferase | 12-methyl-tridecanoyl-ACP + CoA <=> acyl carrier protein + fa1coa,Iso-C14:0 CoA Isotetradecanoyl-CoA | cytosol | - | 457395.6.peg.266 | -
3-methylbutanoyl-CoA[acyl-carrier-protein] transferase | acyl carrier protein + Isovaleryl-CoA <=> 3-methylbutanoyl-ACP,isovaleryl-ACP + CoA | cytosol | - | 457395.6.peg.266 | -
hexadecanoyl-ACP[acyl-carrier-protein] transferase | CoA + Palmitoyl-ACP (n-C16:0ACP) <=> acyl carrier protein + Palmitoyl-CoA (n-C16:0CoA) | cytosol | - | 457395.6.peg.266 | -
stearyl-ACP[acyl-carrier-protein] transferase | CoA + Octadecanoyl-ACP (n-C18:0ACP) <=> acyl carrier protein + Stearoyl-CoA (n-C18:0CoA) | cytosol | - | 457395.6.peg.266 | -
tetradecanoyl-ACP[acyl-carrier-protein] transferase | CoA + Myristoyl-ACP (n-C14:0ACP) <=> acyl carrier protein + Tetradecanoyl-CoA (n-C14:0CoA) | cytosol | - | 457395.6.peg.266 | -
myristoyl-1-acylglycerol-3-phosphate O-acyltransferase | 1-tetradecanoyl-sn-glycerol 3-phosphate + Tetradecanoyl-CoA (n-C14:0CoA) => CoA + 1,2-ditetradecanoyl-sn-glycerol 3-phosphate | cytosol | - | 457395.6.peg.2435 or 457395.6.peg.866 | -
CDP-diacylglycerol synthetase (n-C14:0) | CTP + H+ + 1,2-ditetradecanoyl-sn-glycerol 3-phosphate => CDP-1,2-ditetradecanoylglycerol + Diphosphate | cytosol | 2.7.7.41 | 457395.6.peg.3843 | -
Phosphatidylserine syntase (n-C14:0) | CDP-1,2-ditetradecanoylglycerol + L-serine => CMP + H+ + phosphatidylserine (ditetradecanoyl, n-C14:0) | cytosol | - | 457395.6.peg.3891 | -
Phosphatidylserine decarboxylase (n-C14:0) | H+ + phosphatidylserine (ditetradecanoyl, n-C14:0) => CO2 + phosphatidylethanolamine (ditetradecanoyl, n-C14:0) | cytosol | - | 457395.6.peg.3890 | -
stearoyl-1-acylglycerol-3-phosphate O-acyltransferase | 1-octadecanoyl-sn-glycerol 3-phosphate + Stearoyl-CoA (n-C18:0CoA) => CoA + 1,2-dioctadecanoyl-sn-glycerol 3-phosphate | cytosol | - | 457395.6.peg.2435 or 457395.6.peg.866 | -
CDP-diacylglycerol synthetase (n-C18:0) | CTP + H+ + 1,2-dioctadecanoyl-sn-glycerol 3-phosphate => CDP-1,2-dioctadecanoylglycerol + Diphosphate | cytosol | 2.7.7.41 | 457395.6.peg.3843 | -
Phosphatidylserine syntase (n-C18:0) | CDP-1,2-dioctadecanoylglycerol + L-serine => CMP + H+ + phosphatidylserine (dioctadecanoyl, n-C18:0) | cytosol | 2.7.8.8 | 457395.6.peg.3891 | -
Phosphatidylserine decarboxylase (n-C18:0) | H+ + phosphatidylserine (dioctadecanoyl, n-C18:0) => CO2 + phosphatidylethanolamine (dioctadecanoyl, n-C18:0) | cytosol | 4.1.1.65 | 457395.6.peg.3890 | -
Phosphatidate phosphatase (n-C18:0) | H2O + 1,2-dioctadecanoyl-sn-glycerol 3-phosphate => 1,2-Diacyl-sn-glycerol (dioctadecanoyl, n-C18:0) + phosphate | cytosol | - | - | -
diacylglycerol kinase (n-C18:0) | 1,2-Diacyl-sn-glycerol (dioctadecanoyl, n-C18:0) + ATP => ADP + H+ + 1,2-dioctadecanoyl-sn-glycerol 3-phosphate | cytosol | - | 457395.6.peg.1436 | -
palmitoyl-1-acylglycerol-3-phosphate O-acyltransferase | 1-hexadecanoyl-sn-glycerol 3-phosphate + Palmitoyl-CoA (n-C16:0CoA) => CoA + 1,2-dihexadecanoyl-sn-glycerol 3-phosphate | cytosol | - | 457395.6.peg.2435 or 457395.6.peg.866 | -
CDP-diacylglycerol synthetase (n-C16:0) | CTP + H+ + 1,2-dihexadecanoyl-sn-glycerol 3-phosphate => CDP-1,2-dihexadecanoylglycerol + Diphosphate | cytosol | 2.7.7.41 | 457395.6.peg.3843 | -
Phosphatidylserine syntase (n-C16:0) | CDP-1,2-dihexadecanoylglycerol + L-serine => CMP + H+ + phosphatidylserine (dihexadecanoyl, n-C16:0) | cytosol | 2.7.8.8 | 457395.6.peg.3891 | -
Phosphatidylserine decarboxylase (n-C16:0) | H+ + phosphatidylserine (dihexadecanoyl, n-C16:0) => CO2 + phosphatidylethanolamine (dihexadecanoyl, n-C16:0) | cytosol | 4.1.1.65 | 457395.6.peg.3890 | -
isotetradecanoyl-1-acylglycerol-3-phosphate O-acyltransferase | 1-isotetradecanoyl-sn-glycerol 3-phosphate (12-methyl-tridecanoyl, iso-C14) + fa1coa,Iso-C14:0 CoA Isotetradecanoyl-CoA => CoA + H+ + 1,2-diisotetradecanoyl-sn-glycerol 3-phosphate (12-methyl-tridecanoyl, iso-C14) | cytosol | - | 457395.6.peg.2435 or 457395.6.peg.866 | -
isotetradecanoyl-phosphatidate cytidylyltransferase | CTP + H+ + 1,2-diisotetradecanoyl-sn-glycerol 3-phosphate (12-methyl-tridecanoyl, iso-C14) => CDP-1,2-diisotetradecanoylglycerol (12-methyl-tridecanoyl, iso-C14) + Diphosphate | cytosol | - | 457395.6.peg.3843 | -
isotetradecanoyl-CDPdiacylglycerol-serine O-phosphatidyltransferase | CDP-1,2-diisotetradecanoylglycerol (12-methyl-tridecanoyl, iso-C14) + L-serine => CMP + H+ + Phosphatidylserine (12-methyl-tridecanoyl, iso-C14) | cytosol | - | 457395.6.peg.3891 | -
isotetradecanoyl-phosphatidylserine decarboxylase | H+ + Phosphatidylserine (12-methyl-tridecanoyl, iso-C14) => CO2 + Phosphatidylethanolamine (12-methyl-tridecanoyl, iso-C14) | cytosol | - | 457395.6.peg.3890 | -
isopentadecanoyl-1-acylglycerol-3-phosphate O-acyltransferase | 1-isopentadecanoyl-sn-glycerol 3-phosphate (13-methyl-tetradecanoyl, iso-C15) + fa3coa,Iso-C15:0 CoA Isopentadecanoyl-CoA => CoA + H+ + 1,2-diisopentadecanoyl-sn-glycerol 3-phosphate (13-methyl-tetradecanoyl, iso-C15) | cytosol | - | 457395.6.peg.2435 or 457395.6.peg.866 | -
isopentadecanoyl-phosphatidate cytidylyltransferase | CTP + H+ + 1,2-diisopentadecanoyl-sn-glycerol 3-phosphate (13-methyl-tetradecanoyl, iso-C15) => CDP-1,2-diisopentadecanoylglycerol (13-methyl-tetradecanoyl, iso-C15) + Diphosphate | cytosol | - | 457395.6.peg.3843 | -
isopentadecanoyl-CDPdiacylglycerol-serine O-phosphatidyltransferase | CDP-1,2-diisopentadecanoylglycerol (13-methyl-tetradecanoyl, iso-C15) + L-serine => CMP + H+ + Phosphatidylserine (13-methyl-tetradecanoyl, iso-C15) | cytosol | - | 457395.6.peg.3891 | -
isopentadecanoyl-phosphatidylserine decarboxylase | H+ + Phosphatidylserine (13-methyl-tetradecanoyl, iso-C15) => CO2 + Phosphatidylethanolamine (13-methyl-tetradecanoyl, iso-C15) | cytosol | - | 457395.6.peg.3890 | -
isoheptadecanoyl-1-acylglycerol-3-phosphate O-acyltransferase | 1-isoheptadecanoyl-sn-glycerol 3-phosphate (15-methyl-hexadecanoyl, iso-C17) + fa11coa, Iso-C17:0 CoA Isoheptadecanoyl-CoA => CoA + 1,2-diisoheptadecanoyl-sn-glycerol 3-phosphate (15-methyl-hexadecanoyl, iso-C17) | cytosol | - | 457395.6.peg.2435 or 457395.6.peg.866 | -
isoheptadecanoyl-phosphatidate cytidylyltransferase | CTP + H+ + 1,2-diisoheptadecanoyl-sn-glycerol 3-phosphate (15-methyl-hexadecanoyl, iso-C17) => CDP-1,2-diisoheptadecanoylglycerol (15-methyl-hexadecanoyl, iso-C17) + Diphosphate | cytosol | - | 457395.6.peg.3843 | -
isoheptadecanoyl-CDPdiacylglycerol-serine O-phosphatidyltransferase | CDP-1,2-diisoheptadecanoylglycerol (15-methyl-hexadecanoyl, iso-C17) + L-serine => CMP + H+ + Phosphatidylserine (15-methyl-hexadecanoyl, iso-C17) | cytosol | - | 457395.6.peg.3891 | -
isoheptadecanoyl-phosphatidylserine decarboxylase | H+ + Phosphatidylserine (15-methyl-hexadecanoyl, iso-C17) => CO2 + Phosphatidylethanolamine (15-methyl-hexadecanoyl, iso-C17) | cytosol | - | 457395.6.peg.3890 | -
isoheptadecanoyl-phosphatidic acid phosphatase | H2O + 1,2-diisoheptadecanoyl-sn-glycerol 3-phosphate (15-methyl-hexadecanoyl, iso-C17) => 1,2-Diisoheptadecanoyl-sn-glycerol + phosphate | cytosol | - | - | -
isoheptadecanoyl-Diacylglycerol kinase | 1,2-Diisoheptadecanoyl-sn-glycerol + ATP => ADP + H+ + 1,2-diisoheptadecanoyl-sn-glycerol 3-phosphate (15-methyl-hexadecanoyl, iso-C17) | cytosol | - | 457395.6.peg.1436 | -
isohexadecanoyl-1-acylglycerol-3-phosphate O-acyltransferase | 1-isohexadecanoyl-sn-glycerol 3-phosphate (14-methyl-pentadecanoyl, iso-C16) + fa6coa,Iso-C16:0 CoA Isohexadecanoyl-CoA => CoA + H+ + 1,2-diisohexadecanoyl-sn-glycerol 3-phosphate (14-methyl-pentadecanoyl, iso-C16) | cytosol | - | 457395.6.peg.2435 or 457395.6.peg.866 | -
isohexadecanoyl-phosphatidate cytidylyltransferase | CTP + H+ + 1,2-diisohexadecanoyl-sn-glycerol 3-phosphate (14-methyl-pentadecanoyl, iso-C16) => CDP-1,2-diisohexadecanoylglycerol (14-methyl-pentadecanoyl, iso-C16) + Diphosphate | cytosol | - | 457395.6.peg.3843 | -
isohexadecanoyl-CDPdiacylglycerol-serine O-phosphatidyltransferase | CDP-1,2-diisohexadecanoylglycerol (14-methyl-pentadecanoyl, iso-C16) + L-serine => CMP + H+ + Phosphatidylserine (14-methyl-pentadecanoyl, iso-C16) | cytosol | - | 457395.6.peg.3891 | -
isohexadecanoyl-phosphatidylserine decarboxylase | H+ + Phosphatidylserine (14-methyl-pentadecanoyl, iso-C16) => CO2 + Phosphatidylethanolamine (14-methyl-pentadecanoyl, iso-C16) | cytosol | - | 457395.6.peg.3890 | -
anteisopentadecanoyl-1-acylglycerol-3-phosphate O-acyltransferase | 1-anteisopentadecanoyl-sn-glycerol 3-phosphate (12-methyl-tetradecanoyl, anteiso-C15) + fa4coa,Anteiso-C15:0 CoA Anteisopentadecanoyl-CoA => CoA + H+ + 1,2-dianteisopentadecanoyl-sn-glycerol 3-phosphate (12-methyl-tetradecanoyl, anteiso-C15) | cytosol | - | 457395.6.peg.2435 or 457395.6.peg.866 | -
anteisopentadecanoyl-phosphatidate cytidylyltransferase | CTP + H+ + 1,2-dianteisopentadecanoyl-sn-glycerol 3-phosphate (12-methyl-tetradecanoyl, anteiso-C15) => CDP-1,2-dianteisopentadecanoylglycerol (12-methyl-tetradecanoyl, anteiso-C15) + Diphosphate | cytosol | - | 457395.6.peg.3843 | -
anteisopentadecanoyl-CDPdiacylglycerol-serine O-phosphatidyltransferase | CDP-1,2-dianteisopentadecanoylglycerol (12-methyl-tetradecanoyl, anteiso-C15) + L-serine => CMP + H+ + Phosphatidylserine (12-methyl-tetradecanoyl, anteiso-C15) | cytosol | - | 457395.6.peg.3891 | -
anteisopentadecanoyl-phosphatidylserine decarboxylase | H+ + Phosphatidylserine (12-methyl-tetradecanoyl, anteiso-C15) => CO2 + Phosphatidylethanolamine (12-methyl-tetradecanoyl, anteiso-C15) | cytosol | - | 457395.6.peg.3890 | -
anteisoheptadecanoyl-1-acylglycerol-3-phosphate O-acyltransferase | 1-anteisoheptadecanoyl-sn-glycerol 3-phosphate (14-methyl-hexadecanoyl, anteiso-C17) + fa12coa,Anteiso-C17:0 CoA Anteisoheptadecanoyl-CoA => CoA + 1,2-dianteisoheptadecanoyl-sn-glycerol 3-phosphate (14-methyl-hexadecanoyl, anteiso-C17) | cytosol | - | 457395.6.peg.2435 or 457395.6.peg.866 | -
anteisoheptadecanoyl-phosphatidate cytidylyltransferase | CTP + H+ + 1,2-dianteisoheptadecanoyl-sn-glycerol 3-phosphate (14-methyl-hexadecanoyl, anteiso-C17) => CDP-1,2-dianteisoheptadecanoylglycerol (14-methyl-hexadecanoyl, anteiso-C17) + Diphosphate | cytosol | - | 457395.6.peg.3843 | -
anteisoheptadecanoyl-CDPdiacylglycerol-serine O-phosphatidyltransferase | CDP-1,2-dianteisoheptadecanoylglycerol (14-methyl-hexadecanoyl, anteiso-C17) + L-serine => CMP + H+ + Phosphatidylserine (14-methyl-hexadecanoyl, anteiso-C17) | cytosol | - | 457395.6.peg.3891 | -
anteisoheptadecanoyl-phosphatidylserine decarboxylase | H+ + Phosphatidylserine (14-methyl-hexadecanoyl, anteiso-C17) => CO2 + Phosphatidylethanolamine (14-methyl-hexadecanoyl, anteiso-C17) | cytosol | - | 457395.6.peg.3890 | -
anteisoheptadecanoyl-phosphatidic acid phosphatase | H2O + 1,2-dianteisoheptadecanoyl-sn-glycerol 3-phosphate (14-methyl-hexadecanoyl, anteiso-C17) => 1,2-Dianteisoheptadecanoyl-sn-glycerol + phosphate | cytosol | - | - | -
anteisoheptadecanoyl-Diacylglycerol kinase | 1,2-Dianteisoheptadecanoyl-sn-glycerol + ATP => ADP + H+ + 1,2-dianteisoheptadecanoyl-sn-glycerol 3-phosphate (14-methyl-hexadecanoyl, anteiso-C17) | cytosol | - | 457395.6.peg.1436 | -
CDP-diacylglycerol synthetase (n-C12:0) | CTP + H+ + 1,2-didodecanoyl-sn-glycerol 3-phosphate => CDP-1,2-didodecanoylglycerol + Diphosphate | cytosol | 2.7.7.41 | 457395.6.peg.3843 | -
Phosphatidylserine syntase (n-C12:0) | CDP-1,2-didodecanoylglycerol + L-serine => CMP + H+ + phosphatidylserine (didodecanoyl, n-C12:0) | cytosol | 2.7.8.8 | 457395.6.peg.3891 | -
Phosphatidylserine decarboxylase (n-C12:0) | H+ + phosphatidylserine (didodecanoyl, n-C12:0) => CO2 + phosphatidylethanolamine (didodecanoyl, n-C12:0) | cytosol | 4.1.1.65 | 457395.6.peg.3890 | -
1-tetradec-7-enoyl-sn-glycerol 3-phosphate O-acyltransferase (n-C14:1) | 1-tetradec-7-enoyl-sn-glycerol 3-phosphate + cis-tetradec-7-enoyl-[acyl-carrier protein] (n-C14:1) => acyl carrier protein + 1,2-ditetradec-7-enoyl-sn-glycerol 3-phosphate | cytosol | 2.3.1.51 | 457395.6.peg.2435 or 457395.6.peg.866 | -
CDP-diacylglycerol synthetase (n-C14:1) | CTP + H+ + 1,2-ditetradec-7-enoyl-sn-glycerol 3-phosphate => CDP-1,2-ditetradec-7-enoylglycerol + Diphosphate | cytosol | 2.7.7.41 | 457395.6.peg.3843 | -
Phosphatidylserine syntase (n-C14:1) | CDP-1,2-ditetradec-7-enoylglycerol + L-serine => CMP + H+ + phosphatidylserine (ditetradec-7-enoyl, n-C14:1) | cytosol | - | 457395.6.peg.3891 | -
Phosphatidylserine decarboxylase (n-C14:1) | H+ + phosphatidylserine (ditetradec-7-enoyl, n-C14:1) => CO2 + phosphatidylethanolamine (ditetradec-7-enoyl, n-C14:1) | cytosol | - | 457395.6.peg.3890 | -
1-hexadecanoyl-sn-glycerol 3-phosphate O-acyltransferase (n-C16:0) | 1-hexadecanoyl-sn-glycerol 3-phosphate + Palmitoyl-ACP (n-C16:0ACP) => acyl carrier protein + 1,2-dihexadecanoyl-sn-glycerol 3-phosphate | cytosol | 2.3.1.51 | 457395.6.peg.2435 or 457395.6.peg.866 | -
1-hexadec-7-enoyl-sn-glycerol 3-phosphate O-acyltransferase (n-C16:1) | 1-hexadec-9-enoyl-sn-glycerol 3-phosphate + cis-hexadec-9-enoyl-[acyl-carrier protein] (n-C16:1) => acyl carrier protein + 1,2-dihexadec-9-enoyl-sn-glycerol 3-phosphate | cytosol | 2.3.1.51 | 457395.6.peg.2435 or 457395.6.peg.866 | -
CDP-diacylglycerol synthetase (n-C16:1) | CTP + H+ + 1,2-dihexadec-9-enoyl-sn-glycerol 3-phosphate => CDP-1,2-dihexadec-9-enoylglycerol + Diphosphate | cytosol | 2.7.7.41 | 457395.6.peg.3843 | -
Phosphatidylserine syntase (n-C16:1) | CDP-1,2-dihexadec-9-enoylglycerol + L-serine => CMP + H+ + phosphatidylserine (dihexadec-9-enoyl, n-C16:1) | cytosol | 2.7.8.8 | 457395.6.peg.3891 | -
Phosphatidylserine decarboxylase (n-C16:1) | H+ + phosphatidylserine (dihexadec-9-enoyl, n-C16:1) => CO2 + phosphatidylethanolamine (dihexadec-9enoyl, n-C16:1) | cytosol | 4.1.1.65 | 457395.6.peg.3890 | -
1-octadecanoyl-sn-glycerol 3-phosphate O-acyltransferase (n-C18:0) | 1-octadecanoyl-sn-glycerol 3-phosphate + Octadecanoyl-ACP (n-C18:0ACP) => acyl carrier protein + 1,2-dioctadecanoyl-sn-glycerol 3-phosphate | cytosol | 2.3.1.51 | 457395.6.peg.2435 or 457395.6.peg.866 | -
1-octadec-7-enoyl-sn-glycerol 3-phosphate O-acyltransferase (n-C18:1) | 1-octadec-11-enoyl-sn-glycerol 3-phosphate + cis-octadec-11-enoyl-[acyl-carrier protein] (n-C18:1) => acyl carrier protein + 1,2-dioctadec-11-enoyl-sn-glycerol 3-phosphate | cytosol | 2.3.1.51 | 457395.6.peg.2435 or 457395.6.peg.866 | -
CDP-diacylglycerol synthetase (n-C18:1) | CTP + H+ + 1,2-dioctadec-11-enoyl-sn-glycerol 3-phosphate => CDP-1,2-dioctadec-11-enoylglycerol + Diphosphate | cytosol | 2.7.7.41 | 457395.6.peg.3843 | -
Phosphatidylserine syntase (n-C18:1) | CDP-1,2-dioctadec-11-enoylglycerol + L-serine => CMP + H+ + phosphatidylserine (dioctadec-11-enoyl, n-C18:1) | cytosol | 2.7.8.8 | 457395.6.peg.3891 | -
Phosphatidylserine decarboxylase (n-C18:1) | H+ + phosphatidylserine (dioctadec-11-enoyl, n-C18:1) => CO2 + phosphatidylethanolamine (dioctadec-11-enoyl, n-C18:1) | cytosol | 4.1.1.65 | 457395.6.peg.3890 | -
myristoyl-cardiolipin synthase | 2 Phosphatidylglycerol (ditetradecanoyl, n-C14:0) <=> cardiolipin (tetratetradecanoyl, n-C14:0) + Glycerol | cytosol | - | 457395.6.peg.3262 or 457395.6.peg.3860 | -
palmitoyl-cardiolipin synthase | 2 Phosphatidylglycerol (dihexadecanoyl, n-C16:0) <=> cardiolipin (tetrahexadecanoyl, n-C16:0) + Glycerol | cytosol | - | 457395.6.peg.3262 or 457395.6.peg.3860 | -
stearoyl-cardiolipin synthase | 2 Phosphatidylglycerol (dioctadecanoyl, n-C18:0) <=> cardiolipin (tetraoctadecanoyl, n-C18:0) + Glycerol | cytosol | - | 457395.6.peg.3262 or 457395.6.peg.3860 | -
anteisopentadecanoyl-cardiolipin synthase | 2 Phosphatidylglycerol (12-methyl-tetradecanoyl, anteiso-C15) <=> cardiolipin (12-methyl-tetradecanoyl, anteiso-C15) + Glycerol | cytosol | - | 457395.6.peg.3262 or 457395.6.peg.3860 | -
anteisoheptadecanoyl-cardiolipin synthase | 2 Phosphatidylglycerol (14-methyl-hexadecanoyl, anteiso-C17) <=> cardiolipin (14-methyl-hexadecanoyl, anteiso-C17) + Glycerol | cytosol | - | 457395.6.peg.3262 or 457395.6.peg.3860 | -
isotetradecanoyl-cardiolipin synthase | 2 Phosphatidylglycerol (12-methyltridecanoyl, iso-C14) <=> cardiolipin (12-methyl-tridecanoyl, iso-C14) + Glycerol | cytosol | - | 457395.6.peg.3262 or 457395.6.peg.3860 | -
isopentadecanoyl-cardiolipin synthase | 2 Phosphatidylglycerol (13-methyltetradecanoyl, iso-C15) <=> cardiolipin (13-methyl-tetradecanoyl, iso-C15) + Glycerol | cytosol | - | 457395.6.peg.3262 or 457395.6.peg.3860 | -
isohexadecanoyl-cardiolipin synthase | 2 Phosphatidylglycerol (14-methylpentadecanoyl, iso-C16) <=> cardiolipin (14-methyl-pentadecanoyl, iso-C16) + Glycerol | cytosol | - | 457395.6.peg.3262 or 457395.6.peg.3860 | -
isoheptadecanoyl-cardiolipin synthase | 2 Phosphatidylglycerol (15-methyl-hexadecanoyl, iso-C17) <=> cardiolipin (15-methyl-hexadecanoyl, iso-C17) + Glycerol | cytosol | - | 457395.6.peg.3262 or 457395.6.peg.3860 | -
diacylglycerol kinase (n-C12:0) | 1,2-Diacyl-sn-glycerol (didodecanoyl, n-C12:0) + ATP => ADP + H+ + 1,2-didodecanoyl-sn-glycerol 3-phosphate | cytosol | - | 457395.6.peg.1436 | -
diacylglycerol kinase (n-C14:0) | 1,2-Diacyl-sn-glycerol (ditetradecanoyl, n-C14:0) + ATP => ADP + H+ + 1,2-ditetradecanoyl-sn-glycerol 3-phosphate | cytosol | - | 457395.6.peg.1436 | -
diacylglycerol kinase (n-C14:1) | 1,2-Diacyl-sn-glycerol (ditetradec-7-enoyl, n-C14:1) + ATP => ADP + H+ + 1,2-ditetradec-7-enoyl-sn-glycerol 3-phosphate | cytosol | - | 457395.6.peg.1436 | -
diacylglycerol kinase (n-C16:0) | 1,2-Diacyl-sn-glycerol (dihexadecanoyl, n-C16:0) + ATP => ADP + H+ + 1,2-dihexadecanoyl-sn-glycerol 3-phosphate | cytosol | 2.7.1.107 | 457395.6.peg.1436 | -
diacylglycerol kinase (n-C16:1) | 1,2-Diacyl-sn-glycerol (dihexadec-9-enoyl, n-C16:1) + ATP => ADP + H+ + 1,2-dihexadec-9-enoyl-sn-glycerol 3-phosphate | cytosol | - | 457395.6.peg.1436 | -
diacylglycerol kinase (n-C18:1) | 1,2-Diacyl-sn-glycerol (dioctadec-11-enoyl, n-C18:1) + ATP => ADP + H+ + 1,2-dioctadec-11-enoyl-sn-glycerol 3-phosphate | cytosol | - | 457395.6.peg.1436 | -
Glycerophosphodiester Phosphodiesterase (Glycerophosphocholine) | sn-Glycero-3-phosphocholine + H2O => Choline + Glycerol 3-phosphate + H+ | cytosol | 3.1.4.2, 3.1.4.46 | 457395.6.peg.1028 or 457395.6.peg.3407 | -
glycerol-3-phosphate acyltransferase (C14:0) | Glycerol 3-phosphate + Myristoyl-ACP (n-C14:0ACP) => 1-tetradecanoyl-sn-glycerol 3-phosphate + acyl carrier protein | cytosol | 2.3.1.15 | - | -
1-tetradecanoyl-sn-glycerol 3-phosphate O-acyltransferase (n-C14:0) | 1-tetradecanoyl-sn-glycerol 3-phosphate + Myristoyl-ACP (n-C14:0ACP) => acyl carrier protein + 1,2-ditetradecanoyl-sn-glycerol 3-phosphate | cytosol | 2.3.1.51 | 457395.6.peg.2435 or 457395.6.peg.866 | -
Glycerol-3-Phosphate Dehydrogenase (NAD) | Glycerol 3-phosphate + NAD+ <=> Dihydroxyacetone phosphate + H+ + NADH | cytosol | 1.1.1.8, 1.1.1.94 | 457395.6.peg.387 | -
Alkaline Phosphatase | Dihydroxyacetone phosphate + H2O => glycerone + phosphate | cytosol | 3.1.3, 3.1.3.1, 3.1.3.2 | 457395.6.peg.1705 or 457395.6.peg.4183 | -
glycerol-3-phosphate dehydrogenase (NADP) | Glycerol 3-phosphate + NADP+ <=> Dihydroxyacetone phosphate + H+ + NADPH | cytosol | 1.1.1.94 | 457395.6.peg.387 | -
Glycerophosphodiester phosphodiesterase (Glycerophosphoethanolamine) | sn-Glycero-3-phosphoethanolamine + H2O => Ethanolamine + Glycerol 3-phosphate + H+ | cytosol | 3.1.4.2, 3.1.4.46 | 457395.6.peg.1028 or 457395.6.peg.3407 | -
Glycerophosphodiester phosphodiesterase (Glycerophosphoglycerol) | Glycerophosphoglycerol + H2O => Glycerol 3-phosphate + Glycerol + H+ | cytosol | 3.1.4.46 | 457395.6.peg.1028 or 457395.6.peg.3407 | -
anteisopentadecanoyl-Diacylglycerol kinase | 1,2-Dianteisopentadecanoyl-sn-glycerol + ATP => ADP + H+ + 1,2-dianteisopentadecanoyl-sn-glycerol 3-phosphate (12-methyl-tetradecanoyl, anteiso-C15) | cytosol | - | 457395.6.peg.1436 | -
isohexadecanoyl-Diacylglycerol kinase | 1,2-Diisohexadecanoyl-sn-glycerol + ATP => ADP + H+ + 1,2-diisohexadecanoyl-sn-glycerol 3-phosphate (14-methyl-pentadecanoyl, iso-C16) | cytosol | - | 457395.6.peg.1436 | -
isopentadecanoyl-Diacylglycerol kinase | 1,2-Diisopentadecanoyl-sn-glycerol + ATP => ADP + H+ + 1,2-diisopentadecanoyl-sn-glycerol 3-phosphate (13-methyl-tetradecanoyl, iso-C15) | cytosol | - | 457395.6.peg.1436 | -
isotetradecanoyl-Diacylglycerol kinase | 1,2-Diisotetradecanoyl-sn-glycerol + ATP => ADP + H+ + 1,2-diisotetradecanoyl-sn-glycerol 3-phosphate (12-methyl-tridecanoyl, iso-C14) | cytosol | - | 457395.6.peg.1436 | -